Arginine and proline metabolism in an organism or community that the file does not name
Subsystem of heat_YPD_2 (sysyboom/iCNG99), a genome-scale metabolic model of an organism or community that the file does not name. It holds 62 reactions.
The model file names no subsystems; reactions are grouped by the subsystem or pathway that their identifiers have in BiGG, VMH, KEGG or MetaCyc, so a group may be only a fragment of its pathway.

- NAD + 3-Hydroxy-L-1-pyrroline-5-carboxylate + 2 H2O -> NADH + (2S,4R)-2-amino-4-hydroxypentanedioate + H+ in the cytosol. L-1-Pyrroline-3-hydroxy-5-carboxylate:NAD+ oxidoreductase, no gene assigned.
- (2S,4R)-2-amino-4-hydroxypentanedioate + 2-Oxoglutarate -> L-Glutamate + (2R)-2-hydroxy-4-oxopentanedioate in the cytosol. L-erythro-4-Hydroxyglutamate:2-oxoglutarate aminotransferase, no gene assigned.
- L-Glutamate + ATP -> L-Glutamyl 5-phosphate + ADP in the cytosol. ATP:L-glutamate 5-phosphotransferase, no gene assigned.
- NADPH + L-Glutamyl 5-phosphate + H+ -> Phosphate + NADP + L-Glutamate5-semialdehyde in the cytosol. L-Glutamate-5-semialdehyde:NADP+ 5-oxidoreductase (phosphorylationg), no gene assigned.
- NAD + L-Glutamate5-semialdehyde + H2O -> NADH + L-Glutamate + 2 H+ in the cytosol. L-Glutamate 5-semialdehyde:NAD+ oxidoreductase, no gene assigned.
- L-Glutamate5-semialdehyde -> H2O + H+ + 1-Pyrroline-5-carboxylate in the cytosol. L-glutamate 5-semialdehyde dehydratase (spontaneous), no gene assigned.
- NADH + 2 H+ + 1-Pyrroline-5-carboxylate -> NAD + L-Proline in the cytosol. L-Proline:NAD+ 5-oxidoreductase, no gene assigned.
- NADPH + 2 H+ + 1-Pyrroline-5-carboxylate -> NADP + L-Proline in the cytosol. L-Proline:NADP+ 5-oxidoreductase, no gene assigned.
- (2R)-2-hydroxy-4-oxopentanedioate -> Pyruvate + Glyoxalate in the cytosol. D-4-Hydroxy-2-oxoglutarate glyoxylate-lyase, no gene assigned.
- NADP + 3-Hydroxy-L-1-pyrroline-5-carboxylate + 2 H2O -> NADPH + (2S,4R)-2-amino-4-hydroxypentanedioate + H+ in the cytosol. L-1-Pyrroline-3-hydroxy-5-carboxylate:NADP+ oxidoreductase, no gene assigned.
- NAD + L-4-Hydroxyglutamatesemialdehyde + H2O -> NADH + (2S,4R)-2-amino-4-hydroxypentanedioate + 2 H+ in the cytosol. L-erythro-4-Hydroxyglutamate:NAD+ oxidoreductase, no gene assigned.
- NAD + L-Glutamate5-semialdehyde + H2O -> NADH + L-Glutamate + 2 H+ in the mitochondrion. L-Glutamate 5-semialdehyde:NAD+ oxidoreductase, no gene assigned.
- L-Glutamate + Acetyl-CoA -> N-Acetyl-L-glutamate + 2 H+ + CoA in the mitochondrion. Acetyl-CoA:L-glutamate N-acetyltransferase, no gene assigned.
- N-Acetyl-L-glutamate + ATP -> n-acetylglutamyl-phosphate + ADP in the mitochondrion. ATP:N-acetyl-L-glutamate 5-phosphotransferase, no gene assigned.
- N-Acetylornithine + L-Glutamate -> N-Acetyl-L-glutamate + Ornithine in the mitochondrion. N2-Acetyl-L-ornithine:L-glutamate N-acetyltransferase, no gene assigned.
- Ornithine + Carbamoylphosphate -> Phosphate + Citrulline + H+ in the mitochondrion. Carbamoyl-phosphate:L-ornithine carbamoyltransferase, no gene assigned.
- NAD + L-4-Hydroxyglutamatesemialdehyde + H2O -> NADH + (2S,4R)-2-amino-4-hydroxypentanedioate + 2 H+ in the mitochondrion. L-erythro-4-Hydroxyglutamate:NAD+ oxidoreductase, no gene assigned.
- (2S,4R)-2-amino-4-hydroxypentanedioate + 2-Oxoglutarate -> L-Glutamate + (2R)-2-hydroxy-4-oxopentanedioate in the mitochondrion. L-erythro-4-Hydroxyglutamate:2-oxoglutarate aminotransferase, no gene assigned.
- 4 O2 + 3 NADPH + 2 L-Arginine + H+ -> 2 NO + 3 NADP + 2 Citrulline + 4 H2O in the cytosol. L-Arginine,NADPH:oxygen oxidoreductase (nitric-oxide-forming), no gene assigned.
- O2 + NADPH + L-Arginine + H+ -> NADP + N-(omega)-Hydroxyarginine + H2O in the cytosol. L-Arginine,NADPH:oxygen oxidoreductase (nitric-oxide-forming), no gene assigned.
- 2 O2 + NADPH + 2 N-(omega)-Hydroxyarginine -> 2 NO + NADP + 2 Citrulline + 2 H2O + H+ in the cytosol. N-(omega)-Hydroxyarginine,NADPH:oxygen oxidoreductase(nitric-oxide-forming), no gene assigned.
- 4 O2 + 3 NADPH + 2 L-Arginine + H+ -> 2 NO + 3 NADP + 2 Citrulline + 4 H2O in the er. L-Arginine,NADPH:oxygen oxidoreductase (nitric-oxide-forming), no gene assigned.
- O2 + NADPH + L-Arginine + H+ -> NADP + N-(omega)-Hydroxyarginine + H2O in the er. L-Arginine,NADPH:oxygen oxidoreductase (nitric-oxide-forming), no gene assigned.
- 2 O2 + NADPH + 2 N-(omega)-Hydroxyarginine -> 2 NO + NADP + 2 Citrulline + 2 H2O + H+ in the er. N-(omega)-Hydroxyarginine,NADPH:oxygen oxidoreductase(nitric-oxide-forming), no gene assigned.
- NADP + H2O + 4-Aminobutanal -> NADPH + 2 H+ + GABA in the mitochondrion. 4-Aminobutyraldehyde:NAD+ oxidoreductase, no gene assigned.
- NAD + H2O + 4-Aminobutanal -> NADH + 2 H+ + GABA in the mitochondrion. 4-aminobutanal:NAD+ 1-oxidoreductase, no gene assigned.
- NAD + N4-Acetylaminobutanal + H2O -> NADH + 2 H+ + 4-Acetamidobutanoate in the mitochondrion. N4-Acetylaminobutanal:NAD+ oxidoreductase, no gene assigned.
- NADH + 3-Hydroxy-L-1-pyrroline-5-carboxylate + 2 H+ -> NAD + trans-4-Hydroxy-L-proline in the cytosol. trans-4-Hydroxy-L-proline:NAD+ 5-oxidoreductase, no gene assigned.
- NADPH + 3-Hydroxy-L-1-pyrroline-5-carboxylate + 2 H+ -> NADP + trans-4-Hydroxy-L-proline in the cytosol. trans-4-Hydroxy-L-proline:NADP+ 5-oxidoreductase, no gene assigned.
- O2 + D-Proline -> H2O2 + H+ + 1-Pyrroline-2-carboxylate in the cytosol. D-Proline:oxygen oxidoreductase (deaminating), no gene assigned.
- O2 + cis-4-Hydroxy-D-proline -> H2O2 + H+ + 1-Pyrroline-4-hydroxy-2-carboxylate in the cytosol. cis-4-Hydroxy-D-proline:oxygen oxidoreductase (deaminating), no gene assigned.
- O2 + D-Proline -> H2O2 + H+ + 1-Pyrroline-2-carboxylate in the compartment p. D-Proline:oxygen oxidoreductase (deaminating), no gene assigned.
- O2 + cis-4-Hydroxy-D-proline -> H2O2 + H+ + 1-Pyrroline-4-hydroxy-2-carboxylate in the compartment p. cis-4-Hydroxy-D-proline:oxygen oxidoreductase (deaminating), no gene assigned.
- O2 + N-Acetylputrescine + H2O -> N4-Acetylaminobutanal + H2O2 + H+ + NH3 in the cytosol. N-Acetylputrescine:oxygen, no gene assigned.
- NAD + N4-Acetylaminobutanal + H2O -> NADH + 2 H+ + 4-Acetamidobutanoate in the cytosol. N4-Acetylaminobutanal:NAD+ oxidoreductase, no gene assigned.
- L-Arginine + H2O -> Urea + Ornithine in the cytosol. L-Arginine amidinohydrolase, no gene assigned.
- Ornithine + 2-Oxoglutarate -> L-Glutamate + L-Glutamate5-semialdehyde in the cytosol. L-Ornithine:2-oxo-acid aminotransferase, no gene assigned.
- Ornithine + H+ -> Putrescine + CO2 in the cytosol. L-Ornithine carboxy-lyase, no gene assigned.
- Urea + H2CO3 + ATP -> Allophanate + Phosphate + H+ + ADP in the cytosol. Urea:carbon-dioxide ligase (ADP-forming), no gene assigned.
- Allophanate + H2O + 3 H+ -> 2 CO2 + 2 NH3 in the cytosol. Urea-1-carboxylate amidohydrolase, no gene assigned.
- L-Arginine + H2O -> Urea + Ornithine in the mitochondrion. L-Arginine amidinohydrolase, no gene assigned.
- Ornithine + H+ -> Putrescine + CO2 in the nucleus. L-Ornithine carboxy-lyase, no gene assigned.
- H2O + 4-Guanidinobutanamide -> NH3 + 4-Guanidinobutanoate in the cytosol. 4-Guanidinobutanamide amidohydrolase, no gene assigned.
- H2O + 4-Guanidinobutanamide -> NH3 + 4-Guanidinobutanoate in the mitochondrion. 4-Guanidinobutanamide amidohydrolase, no gene assigned.
- C15602 + trans-4-Hydroxy-L-proline -> 3-Hydroxy-L-1-pyrroline-5-carboxylate + Reduced quinone + H+ in the mitochondrion. trans-4-Hydroxy-L-proline:NAD+ oxidoreductase, no gene assigned.
- NAD + 3-Hydroxy-L-1-pyrroline-5-carboxylate + 2 H2O -> NADH + (2S,4R)-2-amino-4-hydroxypentanedioate + H+ in the mitochondrion. L-1-Pyrroline-3-hydroxy-5-carboxylate:NAD+ oxidoreductase, no gene assigned.
- NADP + 3-Hydroxy-L-1-pyrroline-5-carboxylate + 2 H2O -> NADPH + (2S,4R)-2-amino-4-hydroxypentanedioate + H+ in the mitochondrion. L-1-Pyrroline-3-hydroxy-5-carboxylate:NADP+ oxidoreductase, no gene assigned.
- L-Proline + FAD -> FADH2 + 1-Pyrroline-5-carboxylate in the mitochondrion. Proline dehydrogenase, no gene assigned.
- Spermine + O2 + H2O -> Spermidine + H2O2 + 3-Aminopropanal in the cytosol. poylamine oxidase, no gene assigned.
- Spermidine + O2 + H2O -> H2O2 + 4-Aminobutanal + 1,3-Propanediamine in the cytosol. Spermidine:(acceptor) oxidoreductase, no gene assigned.
- NADP + H2O + 4-Aminobutanal -> NADPH + 2 H+ + GABA in the cytosol. 4-Aminobutyraldehyde:NAD+ oxidoreductase, no gene assigned.
- L-Histidine + GABA -> Homocarnosine + H2O + H+ in the cytosol. alpha-Aminobutyryl histidine hydrolase, no gene assigned.
- NAD + H2O + 4-Aminobutanal -> NADH + 2 H+ + GABA in the cytosol. 4-aminobutanal:NAD+ 1-oxidoreductase, no gene assigned.
- Spermidine + O2 + H2O -> Putrescine + H2O2 + 3-Aminopropanal in the cytosol. AtPAO3, no gene assigned.
- H2O + Agmatine -> Urea + Putrescine in the er. Agmatine amidinohydrolase, no gene assigned.
- H2O + Agmatine -> Urea + Putrescine in the ex. Agmatine amidinohydrolase, no gene assigned.
- N-Acetylornithine + 2-Oxoglutarate -> 2-Acetamido-5-oxopentanoate + L-Glutamate in the mitochondrion. N2-Acetyl-L-ornithine:2-oxoglutarate aminotransferase, no gene assigned.
- Phosphate + NADP + 2-Acetamido-5-oxopentanoate -> NADPH + n-acetylglutamyl-phosphate + H+ in the mitochondrion. N-Acetyl-L-glutamate-5-semialdehyde:NADP+ 5-oxidoreductase, no gene assigned.
- H2O + Creatinine -> N-Methylhydantoin + NH3 in the cytosol. Creatinine iminohydrolase, no gene assigned.
- N-Methylhydantoin + 2 H2O + ATP -> Phosphate + N-Carbamoylsarcosine + H+ + ADP in the cytosol. N-Methylimidazolidine-2,4-dione amidohydrolase (ATP-hydrolysing), no gene assigned.
- H2O + Creatinine -> N-Methylhydantoin + NH3 in the nucleus. Creatinine iminohydrolase, no gene assigned.
- N-Carbamoylsarcosine + H2O + 2 H+ -> Sarcosine + CO2 + NH3 in the mitochondrion. N-Carbamoylsarcosine amidohydrolase, no gene assigned.